One subsystem of AGORA2 Enterococcus faecium E6012, a genome-scale metabolic model of Enterococcus faecium E6012, version 2.01: 5 reactions and 5 genes.

1. glutamate racemase, EC 5.1.1.3
   D-Glutamate <=> L-glutamate  (cytosol)
   Genes: 1138935.3.1171.peg

2. L-Alanine Transaminase, EC 2.6.1.2
   2-Oxoglutarate + L-alanine <=> L-glutamate + Pyruvate  (cytosol)
   Genes: 1138935.3.1287.peg

3. Glutamine Synthetase, EC 6.3.1.2
   ATP + L-glutamate + Ammonium => ADP + L-glutamine + H+ + phosphate  (cytosol)
   Genes: 1138935.3.253_18.peg

4. glutaminase, EC 1.4.1.13, 1.4.7.1, 3.5.1.2, 3.5.1.38, 4.3.3.6, 6.3.4.2, 6.3.5.2, 6.3.5.4, 6.3.5.5
   L-glutamine + H2O => L-glutamate + Ammonium  (cytosol)
   Genes: 1138935.3.992.peg

5. glutamate dehydrogenase (NADP), EC 1.4.1.4
   L-glutamate + H2O + NADP+ <=> 2-Oxoglutarate + H+ + NADPH + Ammonium  (cytosol)
   Genes: 1138935.3.729_8.peg

Genes: 1138935.3.1287.peg, 1138935.3.253_18.peg, 1138935.3.729_8.peg, 1138935.3.992.peg, 1138935.3.1171.peg

Subsystem: Glutamate metabolism